A KEGG organism pathway
Organism: Legionella pneumophila subsp. pneumophila ATCC 43290 (serogroup 12) (Prokaryotes > Bacteria > other Gammaproteobacteria > Legionella)
Derived from the reference map by orthology, which does not show that the pathway is active here.

Reactions:
  L-Glutamate => L-Glutamyl 5-phosphate. ATP + L-Glutamate <=> ADP + L-Glutamyl 5-phosphate (R00239, EC 2.7.2.11). Catalysed by glutamate 5-kinase: lp12_1548.
  L-Glutamyl 5-phosphate => L-Glutamate 5-semialdehyde. L-Glutamate 5-semialdehyde + Orthophosphate + NADP+ <=> L-Glutamyl 5-phosphate + NADPH + H+ (R03313, EC 1.2.1.41). Catalysed by glutamate-5-semialdehyde dehydrogenase: lp12_1547.

Name of this pathway: Carbapenem biosynthesis - Legionella pneumophila subsp. pneumophila ATCC 43290 (serogroup 12)
KEGG pathway lpe00332
Class: Metabolism > Biosynthesis of other secondary metabolites

Carbapenems are broad-spectrum beta-lactam antibiotics, which are often considered as the antibiotics of last resort. A naturally occurring carbapenem, thienamycin, was first discovered in Streptomyces cattleya. This diagram shows how a simple carbapenem, carbapenem-3-carboxylate, is synthesized from malonyl-CoA and pyrroline-5-carboxylate. For structurally complex carbapenems, such as thienamycin, olivanic acid, epi-thienamycin and carbapenems of the OA-6129 group, uncertainty remains about the mechanism and timing for the inversion of the C-5 carbapenam bridgehead, the desaturation of the C-2/C-3 bond and the attachment of the C-2 and C-6 side chains.
